One subsystem of AGORA 1.03 Bacteroides sp. 2_2_4, a genome-scale metabolic model of Bacteroides sp. 2_2_4: 21 reactions and 23 genes.

reaction | equation | compartment | EC | gene rule | PMID
aspartate kinase, irreversible | L-aspartate(1-) + ATP => 4-Phospho-L-aspartate + ADP | cytosol | - | 469590.5.peg.369 or 469590.5.peg.4413 or 469590.5.peg.4794 or 469590.5.peg.5159 | -
aspartate-semialdehyde dehydrogenase | L-Aspartate 4-semialdehyde + NADP+ + phosphate <=> 4-Phospho-L-aspartate + H+ + NADPH | cytosol | 1.2.1.11 | 469590.5.peg.3538 | -
Choline sulfate sulfohydrolase | Choline sulfate + H2O => Choline + H+ + sulfate | cytosol | 3.1.6.6 | 469590.5.peg.2810 | -
glycerate dehydrogenase | H+ + 3-hydroxypyruvate + NADH <=> D-glycerate + NAD+ | cytosol | - | 469590.5.peg.2890 | -
Glycerate dehydrogenase (NADP) | H+ + 3-hydroxypyruvate + NADPH <=> D-glycerate + NADP+ | cytosol | - | 469590.5.peg.2890 | -
homoserine dehydrogenase (NADH) | L-homoserine + NAD+ <=> L-Aspartate 4-semialdehyde + H+ + NADH | cytosol | - | 469590.5.peg.5159 | -
homoserine dehydrogenase (NADPH) | L-homoserine + NADP+ <=> L-Aspartate 4-semialdehyde + H+ + NADPH | cytosol | 1.1.1.3 | 469590.5.peg.5159 | -
homoserine kinase | ATP + L-homoserine => ADP + H+ + O-phosphonato-L-homoserine(2-) | cytosol | 2.7.1.39 | 469590.5.peg.3883 or 469590.5.peg.5160 | -
Threonine Synthase | H2O + O-phosphonato-L-homoserine(2-) => phosphate + L-threonine | cytosol | 4.2.3.1 | 469590.5.peg.5161 | -
Threonine aldolase | L-threonine => acetaldehyde + Glycine | cytosol | - | 469590.5.peg.294 | -
glycine-cleavage complex | Glycine + H+ + Lipoylprotein => S-Aminomethyldihydrolipoylprotein + CO2 | cytosol | 1.4.4.2 | 469590.5.peg.2435 | -
glycine cleavage complex | S-Aminomethyldihydrolipoylprotein + 5,6,7,8-Tetrahydrofolate => Dihydrolipolprotein + 5,10-Methylenetetrahydrofolate + Ammonium | cytosol | 2.1.2.10 | 469590.5.peg.403 and 469590.5.peg.698 | -
glycine-cleavage complex | Dihydrolipolprotein + NAD+ => H+ + Lipoylprotein + NADH | cytosol | 1.8.1.4 | 469590.5.peg.1407 or (469590.5.peg.2435 and 469590.5.peg.403) or 469590.5.peg.403 | -
Glycine Hydroxymethyltransferase, Reversible | L-serine + 5,6,7,8-Tetrahydrofolate <=> Glycine + H2O + 5,10-Methylenetetrahydrofolate | cytosol | 2.1.2.1 | 469590.5.peg.4653 | -
glycine C-acetyltransferase | Acetyl-CoA + Glycine <=> L-2-amino-3-oxobutanoic acid + CoA | cytosol | 2.3.1.29, 2.3.1.37 | 469590.5.peg.4801 or 469590.5.peg.5619 | -
L-2-amino-3-oxobutanoate decarboxylation (spontaneous) | L-2-amino-3-oxobutanoic acid + H+ => ammonioacetone + CO2 | cytosol | 1.1.1.381 | - | -
L-threonine dehydrogenase | NAD+ + L-threonine => L-2-amino-3-oxobutanoic acid + H+ + NADH | cytosol | 1.1.1.103 | 469590.5.peg.4802 | -
L-Threonine Deaminase | L-threonine => 2-Oxobutanoate + Ammonium | cytosol | 4.3.1.19 | - | -
3-Phospho-D-glycerateNAD+ 2-oxidoreductase | 3-Phospho-D-glycerate + NAD+ <=> 3-phosphonatooxypyruvate(3-) + H+ + NADH | cytosol | - | 469590.5.peg.2443 or 469590.5.peg.2490 | -
Phosphoserine Transaminase | 3-phosphonatooxypyruvate(3-) + L-glutamate(1-) => 2-Oxoglutarate + O-Phospho-L-serine | cytosol | 2.6.1.52 | 469590.5.peg.2444 | -
Phosphoserine Phosphatase (L-Serine) | H2O + O-Phospho-L-serine => phosphate + L-serine | cytosol | 3.1.3.3 | 469590.5.peg.4523 | -

Genes: 469590.5.peg.3538, 469590.5.peg.369, 469590.5.peg.4413, 469590.5.peg.4794, 469590.5.peg.5159, 469590.5.peg.2810, 469590.5.peg.2435, 469590.5.peg.403, 469590.5.peg.698, 469590.5.peg.1407, 469590.5.peg.4653, 469590.5.peg.4801, 469590.5.peg.5619, 469590.5.peg.2890, 469590.5.peg.3883, 469590.5.peg.5160, 469590.5.peg.2443, 469590.5.peg.2490, 469590.5.peg.2444, 469590.5.peg.4523, 469590.5.peg.294, 469590.5.peg.4802, 469590.5.peg.5161

Subsystem: Glycine, serine, alanine, and threonine metabolism